One subsystem of m9-EX_glc_e7.44-osmotic_stress_60minContext_Model (extrevaro/e-merlin), a genome-scale metabolic model of Pseudomonas putida KT2440: 8 reactions and 6 genes.
The model file names no subsystems; reactions are grouped by the subsystem or pathway that their identifiers have in BiGG, VMH, KEGG or MetaCyc, so a group may be only a fragment of its pathway.

1. Glycogen synthase  ADPGlc   4 units
   4 ADPglucose C16H23N5O15P2 => 4 ADP C10H12N5O10P2 + 4 H+ + Glycogen 4 units linear glucan  (cytosol)
   Genes: PP_4050

2. 1 4 alpha glucan branching enzyme  glyg4n   bglyg4n
   Glycogen 4 units linear glucan => Branching glycogen 4 units  (cytosol)
   Genes: PP_4058

3. Glycogen phosphorylase  4 units
   Branching glycogen 4 units + 4 Phosphate => 4 D-Glucose 1-phosphate  (cytosol)
   Genes: PP_5041

4. Glycogen debranching enzyme  bglyg4n   glyg4n
   Branching glycogen 4 units => Glycogen 4 units linear glucan  (cytosol)
   Genes: PP_4055

5. Glycogen phosphorylase  4 units
   Glycogen 4 units linear glucan + 4 Phosphate => 4 D-Glucose 1-phosphate  (cytosol)
   Genes: PP_5041

6. Isoamylase
   Branching glycogen 4 units + H2O => Maltotetraose  (cytosol)
   Genes: PP_4055

7. RXN-12960
   ATP C10H12N5O13P3 + Maltose C12H22O11 => ADP C10H12N5O10P2 + H+ + Alpha-maltose 1-phosphate  (cytosol)
   Genes: PP_4059

8. Maltosyltransferase  4 units specific
   2 Alpha-maltose 1-phosphate => Glycogen 4 units linear glucan + 2 Phosphate  (cytosol)
   Genes: PP_4060

Genes: PP_4058, PP_5041, PP_4050, PP_4055, PP_4059, PP_4060

Subsystem: Starch and sucrose metabolism